908612.0 (lanl/friendlyNets): biotin biosynthesis I
Organism: Alistipes sp. HGB5
10 reactions and 9 genes.
The model file names no subsystems; reactions are grouped by the subsystem or pathway that their identifiers have in BiGG, VMH, KEGG or MetaCyc, so a group may be only a fragment of its pathway.

reaction | equation | compartment | EC | gene rule | PMID
rxn41452_c0 | S-Adenosyl-L-methionine + Malonyl-acyl-carrierprotein- => S-Adenosyl-homocysteine + Malonyl-acp-methyl-ester | cytosol | 2.1.1.197 | - | -
rxn47768_c0: 3-oxo-glutaryl-[acp] methyl ester synthase | Malonyl-acp-methyl-ester + Malonyl-acyl-carrierprotein- <=> CO2 + ACP + 3-Ketoglutaryl-ACP-methyl-ester | cytosol | - | EFR59057.1 or EFR59112.1 or EFR56656.1 or EFR59029.1 | -
rxn21857_c0: 3-oxo-glutaryl-[acp] methyl ester reductase | 3-Ketoglutaryl-ACP-methyl-ester + NADPH + H+ <=> 3-Hydroxyglutaryl-ACP-methyl-ester + NADP | cytosol | 1.1.1.100 | EFR58663.1 or EFR57035.1 or EFR56585.1 | -
rxn21858_c0: RXN-11477 | 3-Hydroxyglutaryl-ACP-methyl-ester => H2O + Enoylglutaryl-ACP-methyl-esters | cytosol | 4.2.1.59 | EFR58049.1 | -
rxn21859_c0: RXN-11478 | Enoylglutaryl-ACP-methyl-esters + NADPH + H+ <=> Glutaryl-ACP-methyl-esters + NADP | cytosol | 1.3.1.10 | EFR58899.1 | -
rxn21860_c0: RXN-11479 | Malonyl-acyl-carrierprotein- + Glutaryl-ACP-methyl-esters => CO2 + ACP + 3-Ketopimeloyl-ACP-methyl-esters | cytosol | 2.3.1.41 | EFR59057.1 | -
rxn21861_c0: 3-oxo-pimeloyl-[acp] methyl ester reductase | 3-Ketopimeloyl-ACP-methyl-esters + NADPH + H+ <=> NADP + 3-hydroxypimeloyl-ACP-methyl-esters | cytosol | 1.1.1.100 | EFR58663.1 or EFR57035.1 or EFR56585.1 | -
rxn21862_c0: RXN-11481 | 3-hydroxypimeloyl-ACP-methyl-esters => H2O + Enoylpimeloyl-ACP-methyl-esters | cytosol | 4.2.1.59 | EFR58049.1 | -
rxn21863_c0: RXN-11482 | Enoylpimeloyl-ACP-methyl-esters + NADPH + H+ <=> O-[S-(6-methoxycarbonylhexanoyl)pantetheine-4'-phosphoryl]-L-serine(1-) residue + NADP | cytosol | 1.3.1.10 | EFR58899.1 | -
rxn17731_c0: biotin synthase | 2 S-Adenosyl-L-methionine + L-Cysteine + Dethiobiotin => L-Alanine + 2 L-Methionine + BIOT + 2 5'-Deoxyadenosine | cytosol | 2.8.1.6 | - | -

Genes: EFR58663.1, EFR57035.1, EFR56585.1, EFR58899.1, EFR58049.1, EFR59057.1, EFR59112.1, EFR56656.1, EFR59029.1